One subsystem of 638849.22 (emmamglass/ProbioticsAndWomensHealth), a genome-scale metabolic model of Pyramidobacter piscolens: 8 reactions and 8 genes.
The model file names no subsystems; reactions are grouped by the subsystem or pathway that their identifiers have in BiGG, VMH, KEGG or MetaCyc, so a group may be only a fragment of its pathway.
Identifiers like amo:Anamo_0574 are KEGG genes, often of other species, which seem to stand in for this genome's matching genes.

- D-Tagatose 6-phosphate + CTP ⇌ D-Tagatose 1,6-biphosphate + H+ + CDP in the cytosol. CTP:D-Tagatose 6-phosphate 1-phosphotransferase (EC 2.7.1.11), encoded by amo:Anamo_0574.
- ITP + D-Tagatose 6-phosphate ⇌ H+ + IDP + D-Tagatose 1,6-biphosphate in the cytosol. ITP:D-Tagatose 6-phosphate 1-phosphotransferase (EC 2.7.1.11), encoded by amo:Anamo_0574.
- UTP + D-Tagatose 6-phosphate ⇌ UDP + H+ + D-Tagatose 1,6-biphosphate in the cytosol. UTP:D-Tagatose 6-phosphate 1-phosphotransferase (EC 2.7.1.11), encoded by amo:Anamo_0574.
- ATP + D-Tagatose 6-phosphate ⇌ ADP + H+ + D-Tagatose 1,6-biphosphate in the cytosol. ATP:D-tagatose-6-phosphate 1-phosphotransferase (EC 2.7.1.11, 2.7.1.144, 2.7.1.56), encoded by amo:Anamo_0574.
- D-Galactonate → 2-Dehydro-3-deoxy-D-galactonate + H2O in the cytosol. D-Galactonate hydro-lyase (EC 4.2.1.6), encoded by ssm:Spirs_3259 or cbol:CGC65_20535.
- UDP-glucose ⇌ UDP-galactose in the cytosol. 4-epimerase (EC 5.1.3.2), encoded by eft:M395_04340 or ruj:E5Z56_02985 or sox:TM7x_03495.
- UDP-galactose ⇌ UDP-D-galacto-1,4-furanose in the cytosol. UDP-D-galactopyranose furanomutase (EC 5.4.99.9), encoded by meg:DKB62_11255.
- D-Chondrosamine + Protein N-pros-phosphohistidine ⇌ D-Galactosamine 6-phosphate + Protein histidine in the cytosol. Protein-N(Pai)-Phosphohistidine:D-Galactosamine N(Pai)-Phosphotransferase (EC 2.7.1.69), encoded by ppe:PEPE_0171.

Genes: amo:Anamo_0574, ssm:Spirs_3259, cbol:CGC65_20535, eft:M395_04340, ruj:E5Z56_02985, sox:TM7x_03495, ppe:PEPE_0171, meg:DKB62_11255

Subsystem: Galactose metabolism